Model Exported from COBRA Toolbox (emilpaulitz/PCM): MetaCyc:flavin biosynthesis I (bacteria and plants)
Organism: an organism or community that the file does not name
7 reactions and 4 genes.

reaction | equation | compartment | EC | gene rule | PMID
R00066: riboflavin synthase; 2.5.1.9 | 2 6,7-Dimethyl-8-(D-ribityl)lumazine + 249.053 prot_G00472 => Riboflavin + 5-Amino-6-(1-D-ribitylamino)uracil | chloroplast | 2.5.1.9 | ATJea_2G20520 | -
R07280_REV: 5-amino-6-(5-phospho-D-ribitylamino)uracil phosphohydrolase (reversible) | Orthophosphate + 2 H+, proton + 5-Amino-6-(1-D-ribitylamino)uracil + 3.52163 prot_G01126 => H2O, water + 5-Amino-6-(5'-phospho-D-ribitylamino)uracil | chloroplast | 3.1.3.104 | ATJea_4G18550 | -
R00425: GTP 7,8-8,9-dihydrolase (diphosphate-forming) | 4 H2O, water + Guanosine triphosphate + 0.0316512 prot_G01440 => 2 Orthophosphate + Formate + H+, proton + 2,5-Diamino-6-(5-phospho-D-ribosylamino)pyrimidin-4(3H)-one | chloroplast | 3.5.4.25 | ATJea_5G62970 | -
R00425_REV: GTP 7,8-8,9-dihydrolase (diphosphate-forming) (reversible) | 2 Orthophosphate + Formate + H+, proton + 2,5-Diamino-6-(5-phospho-D-ribosylamino)pyrimidin-4(3H)-one + 0.0316512 prot_G01440 => 4 H2O, water + Guanosine triphosphate | chloroplast | 3.5.4.25 | ATJea_5G62970 | -
R03459: diaminohydroxyphosphoribosylaminopyrimidine deaminase; 3.5.4.26 | H2O, water + H+, proton + 2,5-Diamino-6-(5-phospho-D-ribosylamino)pyrimidin-4(3H)-one + 2.26383 prot_G01154 => 5-Amino-6-(5'-phosphoribosylamino)uracil + Ammonia | chloroplast | 3.5.4.26 | ATJea_4G27740 | -
R03458: aminodioxyphosphoribosylaminopyrimidine reductase; 1.1.1.193 | NADPH + H+, proton + 5-Amino-6-(5'-phosphoribosylamino)uracil + 1.5756 prot_G01154 => NADP+ + 5-Amino-6-(5'-phospho-D-ribitylamino)uracil | chloroplast | 1.1.1.193 | ATJea_4G27740 | -
R07280: 5-amino-6-(5-phospho-D-ribitylamino)uracil phosphohydrolase | H2O, water + 5-Amino-6-(5'-phospho-D-ribitylamino)uracil + 3.52163 prot_G01126 => Orthophosphate + 2 H+, proton + 5-Amino-6-(1-D-ribitylamino)uracil | chloroplast | 3.1.3.104 | ATJea_4G18550 | -